A KEGG organism pathway
Organism: Telluria mixta (Prokaryotes > Bacteria > Betaproteobacteria > Telluria) (part 1 of 2)
The steps and any description are KEGG's general ones. This genome's genes are matched to them by orthology.

Reaction sequence 1
1. L-Glutamate => L-Glutamyl-tRNA(Glu). tRNA(Glu) + L-Glutamate + ATP <=> L-Glutamyl-tRNA(Glu) + Diphosphate + AMP (R05578, EC 6.1.1.17). Catalysed by glutamyl-tRNA synthetase: gltX (P0M04_18950).
2. L-Glutamyl-tRNA(Glu) => (S)-4-Amino-5-oxopentanoate. L-Glutamyl-tRNA(Glu) + NADPH + H+ <=> (S)-4-Amino-5-oxopentanoate + tRNA(Glu) + NADP+ (R04109, EC 1.2.1.70). Catalysed by glutamyl-tRNA reductase: hemA (P0M04_08550).
3. (S)-4-Amino-5-oxopentanoate => 5-Aminolevulinate. 5-Aminolevulinate <=> (S)-4-Amino-5-oxopentanoate (R02272, EC 5.4.3.8). Catalysed by glutamate-1-semialdehyde 2,1-aminomutase: hemL (P0M04_12900).
4. 5-Aminolevulinate => Porphobilinogen. 2 5-Aminolevulinate <=> Porphobilinogen + 2 H2O (R00036, EC 4.2.1.24). Catalysed by porphobilinogen synthase: hemB (P0M04_06970).
5. Porphobilinogen => Hydroxymethylbilane. 4 Porphobilinogen + H2O <=> Hydroxymethylbilane + 4 Ammonia (R00084, EC 2.5.1.61). Catalysed by hydroxymethylbilane synthase: hemC (P0M04_31830).
6. Hydroxymethylbilane => Uroporphyrinogen III. Hydroxymethylbilane <=> Uroporphyrinogen III + H2O (R03165, EC 4.2.1.75). Catalysed by uroporphyrinogen-III synthase: P0M04_31825.
7. Uroporphyrinogen III => Coproporphyrinogen III. Uroporphyrinogen III <=> Coproporphyrinogen III + 4 CO2 (R03197, EC 4.1.1.37). Catalysed by uroporphyrinogen decarboxylase: hemE (P0M04_09965).
8. Coproporphyrinogen III => Protoporphyrinogen IX. Coproporphyrinogen III + Oxygen <=> Protoporphyrinogen IX + 2 CO2 + 2 H2O (R03220, EC 1.3.3.3). Catalysed by coproporphyrinogen III oxidase: hemF (P0M04_13690). Alternatively: Coproporphyrinogen III + 2 S-Adenosyl-L-methionine <=> Protoporphyrinogen IX + 2 CO2 + 2 L-Methionine + 2 5'-Deoxyadenosine (R06895, EC 1.3.98.3). Catalysed by oxygen-independent coproporphyrinogen III oxidase: hemN (P0M04_20285), hemN (P0M04_22700).
9. Protoporphyrinogen IX => Protoporphyrin. Protoporphyrinogen IX + 3 Acceptor <=> Protoporphyrin + 3 Reduced acceptor (R12605, EC 1.3.99.-). Catalysed by protoporphyrinogen IX oxidase: P0M04_11335.
10. Protoporphyrin => Heme. Protoporphyrin + Fe2+ <=> Heme + 2 H+ (R00310, EC 4.98.1.1). Catalysed by protoporphyrin/coproporphyrin ferrochelatase: hemH (P0M04_11545).

Reaction sequence 2
1. GTP => 2,5-Diamino-6-(5-phospho-D-ribosylamino)pyrimidin-4(3H)-one. GTP + 4 H2O <=> Formate + 2,5-Diamino-6-(5-phospho-D-ribosylamino)pyrimidin-4(3H)-one + 2 Orthophosphate (R00425, EC 3.5.4.25). Catalysed by GTP cyclohydrolase II: ribA (P0M04_18345); 3,4-dihydroxy 2-butanone 4-phosphate synthase / GTP cyclohydrolase II: ribBA (P0M04_32455).
2. 2,5-Diamino-6-(5-phospho-D-ribosylamino)pyrimidin-4(3H)-one => 5-Amino-6-(5'-phosphoribosylamino)uracil. 2,5-Diamino-6-(5-phospho-D-ribosylamino)pyrimidin-4(3H)-one + H2O <=> 5-Amino-6-(5'-phosphoribosylamino)uracil + Ammonia (R03459, EC 3.5.4.26). Catalysed by diaminohydroxyphosphoribosylaminopyrimidine deaminase / 5-amino-6-(5-phosphoribosylamino)uracil reductase: ribD (P0M04_32475).
3. 5-Amino-6-(5'-phosphoribosylamino)uracil => 5-Amino-6-(5'-phospho-D-ribitylamino)uracil. 5-Amino-6-(5'-phospho-D-ribitylamino)uracil + NADP+ <=> 5-Amino-6-(5'-phosphoribosylamino)uracil + NADPH + H+ (R03458, EC 1.1.1.193). Catalysed by diaminohydroxyphosphoribosylaminopyrimidine deaminase / 5-amino-6-(5-phosphoribosylamino)uracil reductase: ribD.
4. 5-Amino-6-(5'-phospho-D-ribitylamino)uracil => 5-Amino-6-(1-D-ribitylamino)uracil. 5-Amino-6-(5'-phospho-D-ribitylamino)uracil + H2O <=> 5-Amino-6-(1-D-ribitylamino)uracil + Orthophosphate (R07280, EC 3.1.3.104). Catalysed by FMN hydrolase / 5-amino-6-(5-phospho-D-ribitylamino)uracil phosphatase: P0M04_11285.
5. New starting compound: D-Ribulose 5-phosphate => L-3,4-Dihydroxybutan-2-one 4-phosphate. D-Ribulose 5-phosphate <=> L-3,4-Dihydroxybutan-2-one 4-phosphate + Formate (R07281, EC 4.1.99.12). Catalysed by 3,4-dihydroxy 2-butanone 4-phosphate synthase: ribB (P0M04_11500); 3,4-dihydroxy 2-butanone 4-phosphate synthase / GTP cyclohydrolase II: ribBA.
6. 5-Amino-6-(1-D-ribitylamino)uracil + L-3,4-Dihydroxybutan-2-one 4-phosphate => 6,7-Dimethyl-8-(D-ribityl)lumazine. 5-Amino-6-(1-D-ribitylamino)uracil + L-3,4-Dihydroxybutan-2-one 4-phosphate <=> 6,7-Dimethyl-8-(D-ribityl)lumazine + 2 H2O + Orthophosphate (R04457, EC 2.5.1.78). Catalysed by 6,7-dimethyl-8-ribityllumazine synthase: ribH (P0M04_32450).
7. 6,7-Dimethyl-8-(D-ribityl)lumazine => Riboflavin. 2 6,7-Dimethyl-8-(D-ribityl)lumazine <=> Riboflavin + 5-Amino-6-(1-D-ribitylamino)uracil (R00066, EC 2.5.1.9). Catalysed by riboflavin synthase: P0M04_32470.
8. Riboflavin => FMN. ATP + Riboflavin <=> ADP + FMN (R00549, EC 2.7.1.26). Catalysed by riboflavin kinase / FMN adenylyltransferase: P0M04_14885.
9. FMN => FAD. ATP + FMN <=> Diphosphate + FAD (R00161, EC 2.7.7.2). Catalysed by riboflavin kinase / FMN adenylyltransferase: P0M04_14885.

Reaction sequence 3
1. Chorismate <=> 4-Hydroxybenzoate. 4-Hydroxybenzoate + Pyruvate <=> Chorismate (R01302, EC 4.1.3.40). Catalysed by chorismate lyase: P0M04_12840.
2. 4-Hydroxybenzoate + all-trans-Polyprenyl diphosphate => 4-Hydroxy-3-polyprenylbenzoate. all-trans-Polyprenyl diphosphate + 4-Hydroxybenzoate <=> 4-Hydroxy-3-polyprenylbenzoate + Diphosphate (R05000, EC 2.5.1.39). Catalysed by 4-hydroxybenzoate polyprenyltransferase: ubiA (P0M04_03800).
3. 4-Hydroxy-3-polyprenylbenzoate => 2-Polyprenylphenol. 2-Polyprenylphenol + CO2 <=> 4-Hydroxy-3-polyprenylbenzoate (R04985, EC 4.1.1.98). Catalysed by 4-hydroxy-3-polyprenylbenzoate decarboxylase: ubiD (P0M04_32435); flavin prenyltransferase: P0M04_09730.
4. 2-Polyprenylphenol => 2-Polyprenyl-6-hydroxyphenol. 2-Polyprenylphenol + NADPH + H+ + Oxygen <=> 2-Polyprenyl-6-hydroxyphenol + NADP+ + H2O (R08768, EC 1.14.13.240). Catalysed by 2-polyprenylphenol 6-hydroxylase: P0M04_05250.
5. 2-Polyprenyl-6-hydroxyphenol => 2-Polyprenyl-6-methoxyphenol. 2-Polyprenyl-6-hydroxyphenol + S-Adenosyl-L-methionine <=> 2-Polyprenyl-6-methoxyphenol + S-Adenosyl-L-homocysteine (R08769, EC 2.1.1.222). Catalysed by 2-polyprenyl-6-hydroxyphenyl methylase / 3-demethylubiquinone-9 3-methyltransferase: ubiG (P0M04_00795).
6. 2-Polyprenyl-6-methoxyphenol => 2-Methoxy-6-all-trans-polyprenyl-1,4-benzoquinol. 2-Polyprenyl-6-methoxyphenol + Oxygen <=> 2-Methoxy-6-all-trans-polyprenyl-1,4-benzoquinol + H2O (R12658, EC 1.14.13.-). Catalysed by 2-octaprenyl-6-methoxyphenol hydroxylase: P0M04_11200.
7. 2-Methoxy-6-all-trans-polyprenyl-1,4-benzoquinol => 5-Methoxy-2-methyl-3-(all-trans-polyprenyl)benzene-1,4-diol. S-Adenosyl-L-methionine + 2-Methoxy-6-all-trans-polyprenyl-1,4-benzoquinol <=> S-Adenosyl-L-homocysteine + 5-Methoxy-2-methyl-3-(all-trans-polyprenyl)benzene-1,4-diol (R09737, EC 2.1.1.201). Catalysed by demethylmenaquinone methyltransferase / 2-methoxy-6-polyprenyl-1,4-benzoquinol methylase: ubiE (P0M04_06560).
8. 5-Methoxy-2-methyl-3-(all-trans-polyprenyl)benzene-1,4-diol => 3-Demethylubiquinol. 5-Methoxy-2-methyl-3-(all-trans-polyprenyl)benzene-1,4-diol + Reduced acceptor + Oxygen <=> 3-Demethylubiquinol + Acceptor + H2O (R12067, EC 1.14.99.60). Catalysed by 3-demethoxyubiquinol 3-hydroxylase: coq7 (P0M04_04415).
9. 3-Demethylubiquinol => Ubiquinol. S-Adenosyl-L-methionine + 3-Demethylubiquinol <=> S-Adenosyl-L-homocysteine + Ubiquinol (R12657, EC 2.1.1.64). Catalysed by 2-polyprenyl-6-hydroxyphenyl methylase / 3-demethylubiquinone-9 3-methyltransferase: ubiG.

Reaction sequence 4 (genes listed for only part of it)
1. GTP => Formamidopyrimidine nucleoside triphosphate. GTP + H2O <=> Formamidopyrimidine nucleoside triphosphate (R00428, EC 3.5.4.16). Catalysed by GTP cyclohydrolase IA: folE (P0M04_10315).
2. Formamidopyrimidine nucleoside triphosphate => 2,5-Diaminopyrimidine nucleoside triphosphate. Formamidopyrimidine nucleoside triphosphate + H2O <=> 2,5-Diaminopyrimidine nucleoside triphosphate + Formate (R05046, EC 3.5.4.16). Catalysed by GTP cyclohydrolase IA: folE.
3. 2,5-Diaminopyrimidine nucleoside triphosphate <=> 2,5-Diamino-6-(5'-triphosphoryl-3',4'-trihydroxy-2'-oxopentyl)-amino-4-oxopyrimidine (R05048, EC 3.5.4.16). Catalysed by GTP cyclohydrolase IA: folE.
4. 2,5-Diamino-6-(5'-triphosphoryl-3',4'-trihydroxy-2'-oxopentyl)-amino-4-oxopyrimidine => 7,8-Dihydroneopterin 3'-triphosphate. 7,8-Dihydroneopterin 3'-triphosphate + H2O <=> 2,5-Diamino-6-(5'-triphosphoryl-3',4'-trihydroxy-2'-oxopentyl)-amino-4-oxopyrimidine (R04639, EC 3.5.4.16). Catalysed by GTP cyclohydrolase IA: folE.
5. 7,8-Dihydroneopterin 3'-triphosphate => Dihydroneopterin phosphate. 7,8-Dihydroneopterin 3'-triphosphate + H2O <=> Dihydroneopterin phosphate + Diphosphate (R04638, EC 3.6.1.67). Catalysed by dihydroneopterin triphosphate diphosphatase: nudB (P0M04_06515).
6. Dihydroneopterin phosphate => 7,8-Dihydroneopterin. Reaction R04621. No gene is listed for this step.
* Alternative to steps 5-6: 7,8-Dihydroneopterin 3'-triphosphate => 7,8-Dihydroneopterin. 7,8-Dihydroneopterin 3'-triphosphate + 3 H2O <=> 7,8-Dihydroneopterin + 3 Orthophosphate (R04620, EC 3.1.3.1). Catalysed by alkaline phosphatase D: P0M04_10765.
7. 7,8-Dihydroneopterin => 6-(Hydroxymethyl)-7,8-dihydropterin. 7,8-Dihydroneopterin <=> Glycolaldehyde + 6-(Hydroxymethyl)-7,8-dihydropterin (R03504, EC 4.1.2.25). Catalysed by 7,8-dihydroneopterin aldolase/epimerase/oxygenase: P0M04_07625.
8. 6-(Hydroxymethyl)-7,8-dihydropterin => 6-Hydroxymethyl-7,8-dihydropterin diphosphate. ATP + 6-(Hydroxymethyl)-7,8-dihydropterin <=> AMP + 6-Hydroxymethyl-7,8-dihydropterin diphosphate (R03503, EC 2.7.6.3). Catalysed by 2-amino-4-hydroxy-6-hydroxymethyldihydropteridine diphosphokinase: folK (P0M04_11655).
9. From the product of step 7: 6-(Hydroxymethyl)-7,8-dihydropterin => Dihydropteroate. 6-(Hydroxymethyl)-7,8-dihydropterin + 4-Aminobenzoate <=> Dihydropteroate + H2O (R03066, EC 2.5.1.15). Catalysed by dihydropteroate synthase: folP (P0M04_31155).
10. From the product of step 8: 6-Hydroxymethyl-7,8-dihydropterin diphosphate => Dihydropteroate. 6-Hydroxymethyl-7,8-dihydropterin diphosphate + 4-Aminobenzoate <=> Diphosphate + Dihydropteroate (R03067, EC 2.5.1.15). Catalysed by dihydropteroate synthase: folP.
11. Dihydropteroate => Dihydrofolate. ATP + Dihydropteroate + L-Glutamate <=> ADP + Orthophosphate + Dihydrofolate (R02237, EC 6.3.2.12, 6.3.2.17). Catalysed by dihydrofolate synthase / folylpolyglutamate synthase: folC (P0M04_16695).
12. Dihydrofolate <=> Tetrahydrofolate. Tetrahydrofolate + NAD+ <=> Dihydrofolate + NADH + H+ (R00936, EC 1.5.1.3). Catalysed by dihydrofolate reductase: P0M04_27610. Alternatively: Tetrahydrofolate + NADP+ <=> Dihydrofolate + NADPH + H+ (R00939, EC 1.5.1.3). Catalysed by dihydrofolate reductase: P0M04_27610.

Reaction sequence 5
1. Chorismate <=> 4-Hydroxybenzoate. Reaction R01302 (P0M04_12840), as in step 1 of reaction sequence 3.
2. 4-Hydroxybenzoate + all-trans-Polyprenyl diphosphate => 4-Hydroxy-3-polyprenylbenzoate. Reaction R05000 (ubiA), as in step 2 of reaction sequence 3.
3. 4-Hydroxy-3-polyprenylbenzoate => 2-Polyprenylphenol. Reaction R04985 (ubiD, P0M04_09730), as in step 3 of reaction sequence 3.
4. 2-Polyprenylphenol => 2-Polyprenyl-6-hydroxyphenol. 2-Polyprenylphenol + Prephenate + Acceptor <=> 2-Polyprenyl-6-hydroxyphenol + Phenylpyruvate + CO2 + Reduced acceptor (R13439, EC 1.97.1.15). Catalysed by 2-(all-trans-polyprenyl)phenol 6-hydroxylase (prephenate) UbiU: P0M04_22625; 2-(all-trans-polyprenyl)phenol 6-hydroxylase (prephenate) UbiV: P0M04_22620.
5. 2-Polyprenyl-6-hydroxyphenol => 2-Polyprenyl-6-methoxyphenol. Reaction R08769 (ubiG), as in step 5 of reaction sequence 3.
6. 2-Polyprenyl-6-methoxyphenol => 2-Methoxy-6-all-trans-polyprenyl-1,4-benzoquinol. 2-Polyprenyl-6-methoxyphenol + Prephenate + Acceptor <=> 2-Methoxy-6-all-trans-polyprenyl-1,4-benzoquinol + Phenylpyruvate + CO2 + Reduced acceptor (R13440, EC 1.97.1.15). Catalysed by 2-(all-trans-polyprenyl)phenol 6-hydroxylase (prephenate) UbiU: P0M04_22625; 2-(all-trans-polyprenyl)phenol 6-hydroxylase (prephenate) UbiV: P0M04_22620.
7. 2-Methoxy-6-all-trans-polyprenyl-1,4-benzoquinol => 5-Methoxy-2-methyl-3-(all-trans-polyprenyl)benzene-1,4-diol. Reaction R09737 (ubiE), as in step 7 of reaction sequence 3.
8. 5-Methoxy-2-methyl-3-(all-trans-polyprenyl)benzene-1,4-diol => 3-Demethylubiquinol. 5-Methoxy-2-methyl-3-(all-trans-polyprenyl)benzene-1,4-diol + Prephenate + Acceptor <=> 3-Demethylubiquinol + Phenylpyruvate + CO2 + Reduced acceptor (R13441, EC 1.97.1.15). Catalysed by 2-(all-trans-polyprenyl)phenol 6-hydroxylase (prephenate) UbiU: P0M04_22625; 2-(all-trans-polyprenyl)phenol 6-hydroxylase (prephenate) UbiV: P0M04_22620.
9. 3-Demethylubiquinol => Ubiquinol. Reaction R12657 (ubiG), as in step 9 of reaction sequence 3.

Reaction sequence 6
1. UMP <=> UDP. ATP + UMP <=> ADP + UDP (R00158, EC 2.7.4.22). Catalysed by uridylate kinase: pyrH (P0M04_21755).
2. UDP <=> UTP. ATP + UDP <=> ADP + UTP (R00156, EC 2.7.4.6). Catalysed by nucleoside-diphosphate kinase: ndk (P0M04_17490).
3. UTP => CTP. ATP + UTP + Ammonia <=> ADP + Orthophosphate + CTP (R00571, EC 6.3.4.2). Catalysed by CTP synthase: P0M04_16105. Alternatively: ATP + UTP + L-Glutamine + H2O <=> ADP + Orthophosphate + CTP + L-Glutamate (R00573, EC 6.3.4.2). Catalysed by CTP synthase: P0M04_16105.
4. CTP <=> CDP. ATP + CDP <=> ADP + CTP (R00570, EC 2.7.4.6). Catalysed by nucleoside-diphosphate kinase: ndk.

Reaction sequence 7
1. L-Aspartate => Iminoaspartate. L-Aspartate + Oxygen <=> Iminoaspartate + Hydrogen peroxide (R00481, EC 1.4.3.16). Catalysed by L-aspartate oxidase: nadB (P0M04_26295).
2. Iminoaspartate => Quinolinate. Quinolinate + 2 H2O + Orthophosphate <=> Iminoaspartate + Glycerone phosphate (R04292, EC 2.5.1.72). Catalysed by quinolinate synthase: nadA (P0M04_26270).
3. Quinolinate => Nicotinate D-ribonucleotide. Nicotinate D-ribonucleotide + Diphosphate + CO2 <=> Quinolinate + 5-Phospho-alpha-D-ribose 1-diphosphate (R03348, EC 2.4.2.19). Catalysed by nicotinate-nucleotide pyrophosphorylase (carboxylating): nadC (P0M04_26275).
4. Nicotinate D-ribonucleotide => Deamino-NAD+. ATP + Nicotinate D-ribonucleotide <=> Diphosphate + Deamino-NAD+ (R03005, EC 2.7.7.18). Catalysed by nicotinate-nucleotide adenylyltransferase: P0M04_13685.
5. Deamino-NAD+ => NAD+. ATP + Deamino-NAD+ + L-Glutamine + H2O <=> AMP + Diphosphate + NAD+ + L-Glutamate (R00257, EC 6.3.5.1). Catalysed by NAD+ synthase (glutamine-hydrolysing): P0M04_31700.

Reaction sequence 8
1. Pantothenate => D-4'-Phosphopantothenate. ATP + Pantothenate <=> ADP + D-4'-Phosphopantothenate (R03018, EC 2.7.1.33). Catalysed by type III pantothenate kinase: P0M04_04580.
2. D-4'-Phosphopantothenate => (R)-4'-Phosphopantothenoyl-L-cysteine. CTP + D-4'-Phosphopantothenate + L-Cysteine <=> CMP + Diphosphate + (R)-4'-Phosphopantothenoyl-L-cysteine (R04231, EC 6.3.2.5). Catalysed by phosphopantothenoylcysteine decarboxylase / phosphopantothenate---cysteine ligase: coaBC (P0M04_14870).
3. (R)-4'-Phosphopantothenoyl-L-cysteine => Pantetheine 4'-phosphate. (R)-4'-Phosphopantothenoyl-L-cysteine <=> Pantetheine 4'-phosphate + CO2 (R03269, EC 4.1.1.36). Catalysed by phosphopantothenoylcysteine decarboxylase / phosphopantothenate---cysteine ligase: coaBC.
4. Pantetheine 4'-phosphate => Dephospho-CoA. ATP + Pantetheine 4'-phosphate <=> Diphosphate + Dephospho-CoA (R03035, EC 2.7.7.3). Catalysed by pantetheine-phosphate adenylyltransferase: coaD (P0M04_08995).
5. Dephospho-CoA => CoA. ATP + Dephospho-CoA <=> ADP + CoA (R00130, EC 2.7.1.24). Catalysed by dephospho-CoA kinase: coaE (P0M04_03270).

Reaction sequence 9
1. Pimeloyl-[acyl-carrier protein] => 8-Amino-7-oxononanoate. Pimeloyl-[acyl-carrier protein] + L-Alanine <=> 8-Amino-7-oxononanoate + Acyl-carrier protein + CO2 (R10124, EC 2.3.1.47). Catalysed by 8-amino-7-oxononanoate synthase: bioF (P0M04_09475).
2. New starting compound: Pimeloyl-CoA => 8-Amino-7-oxononanoate. Pimeloyl-CoA + L-Alanine <=> 8-Amino-7-oxononanoate + CoA + CO2 (R03210, EC 2.3.1.47). Catalysed by 8-amino-7-oxononanoate synthase: bioF.
3. 8-Amino-7-oxononanoate => 7,8-Diaminononanoate. S-Adenosyl-L-methionine + 8-Amino-7-oxononanoate <=> S-Adenosyl-4-methylthio-2-oxobutanoate + 7,8-Diaminononanoate (R03231, EC 2.6.1.62). Catalysed by adenosylmethionine---8-amino-7-oxononanoate aminotransferase: bioA (P0M04_09480).
4. 7,8-Diaminononanoate => Dethiobiotin. ATP + 7,8-Diaminononanoate + CO2 <=> ADP + Orthophosphate + Dethiobiotin (R03182, EC 6.3.3.3). Catalysed by dethiobiotin synthetase: bioD (P0M04_09470).
5. Dethiobiotin => Biotin. Dethiobiotin + Sulfur donor + 2 S-Adenosyl-L-methionine + 2 e- + 2 H+ <=> Biotin + 2 L-Methionine + 2 5'-Deoxyadenosine (R01078, EC 2.8.1.6). Catalysed by biotin synthase: bioB (P0M04_09465).

Reaction sequence 10
1. GTP => (8S)-3',8-Cyclo-7,8-dihydroguanosine 5'-triphosphate. GTP + S-Adenosyl-L-methionine + Reduced acceptor <=> (8S)-3',8-Cyclo-7,8-dihydroguanosine 5'-triphosphate + 5'-Deoxyadenosine + L-Methionine + Acceptor (R09394, EC 4.1.99.22). Catalysed by GTP 3',8-cyclase: moaA (P0M04_14955), moaA (P0M04_20905), moaA (P0M04_22580).
2. (8S)-3',8-Cyclo-7,8-dihydroguanosine 5'-triphosphate => Precursor Z. (8S)-3',8-Cyclo-7,8-dihydroguanosine 5'-triphosphate + H2O <=> Precursor Z + Diphosphate (R11372, EC 4.6.1.17). Catalysed by cyclic pyranopterin monophosphate synthase: moaC (P0M04_11810).
3. Precursor Z => Molybdopterin. Precursor Z + 2 Thiocarboxy-[sulfur-carrier protein] <=> Molybdopterin + 2 Sulfur-carrier protein (R09395, EC 2.8.1.12). Catalysed by molybdopterin synthase catalytic subunit: moaE (P0M04_19075).
4. Molybdopterin => Adenylated molybdopterin. ATP + Molybdopterin <=> Diphosphate + Adenylated molybdopterin (R09726, EC 2.7.7.75). Catalysed by molybdopterin adenylyltransferase: mog (P0M04_12400).
5. Adenylated molybdopterin => Molybdoenzyme molybdenum cofactor. Adenylated molybdopterin + Molybdate <=> Molybdoenzyme molybdenum cofactor + AMP + H2O (R09735, EC 2.10.1.1). Catalysed by molybdopterin molybdotransferase: mobA (P0M04_14950), P0M04_27115.

Reaction sequence 11
1. IMP => N6-(1,2-Dicarboxyethyl)-AMP. GTP + IMP + L-Aspartate <=> GDP + Orthophosphate + N6-(1,2-Dicarboxyethyl)-AMP (R01135, EC 6.3.4.4). Catalysed by adenylosuccinate synthase: P0M04_17560.
2. N6-(1,2-Dicarboxyethyl)-AMP => AMP. N6-(1,2-Dicarboxyethyl)-AMP <=> Fumarate + AMP (R01083, EC 4.3.2.2). Catalysed by adenylosuccinate lyase: purB (P0M04_11055).
3. AMP => ADP. ATP + AMP <=> 2 ADP (R00127, EC 2.7.4.3). Catalysed by adenylate kinase: adk (P0M04_00545).
4. ADP => ATP. ATP + NDP <=> ADP + Nucleoside triphosphate (R00331, EC 2.7.4.6). Catalysed by nucleoside-diphosphate kinase: ndk.

Reaction sequence 12
1. Octanoyl-[acp] => [Lipoyl-carrier protein E2]-N6-octanoyl-L-lysine. Octanoyl-[acp] + Lipoyl-carrier protein E2 <=> [Lipoyl-carrier protein E2]-N6-octanoyl-L-lysine + Acyl-carrier protein (R12427, EC 2.3.1.181). Catalysed by lipoyl(octanoyl) transferase: lipB (P0M04_09385).
2. [Lipoyl-carrier protein E2]-N6-octanoyl-L-lysine => Enzyme N6-(dihydrolipoyl)lysine. [Lipoyl-carrier protein E2]-N6-octanoyl-L-lysine + [Fe-S] cluster scaffold protein carrying a [4Fe-4S]2+ cluster + 2 S-Adenosyl-L-methionine + 2 Reduced [2Fe-2S] ferredoxin + 8 H+ <=> Enzyme N6-(dihydrolipoyl)lysine + [Fe-S] cluster scaffold protein + 2 Hydrogen sulfide + 4 Fe2+ + 2 L-Methionine + 2 5'-Deoxyadenosine + 2 Oxidized [2Fe-2S] ferredoxin (R12423, EC 2.8.1.8). Catalysed by lipoyl synthase: lipA (P0M04_09390), lipA (P0M04_29550).
3. From the substrate of step 1: Octanoyl-[acp] => [Glycine cleavage system H]-N6-octanoyl-L-lysine. Octanoyl-[acp] + Glycine cleavage system H <=> [Glycine cleavage system H]-N6-octanoyl-L-lysine + Acyl-carrier protein (R12428, EC 2.3.1.181). Catalysed by lipoyl(octanoyl) transferase: lipB.
4. [Glycine cleavage system H]-N6-octanoyl-L-lysine => Dihydrolipoylprotein. [Glycine cleavage system H]-N6-octanoyl-L-lysine + [Fe-S] cluster scaffold protein carrying a [4Fe-4S]2+ cluster + 2 S-Adenosyl-L-methionine + 2 Reduced [2Fe-2S] ferredoxin + 8 H+ <=> Dihydrolipoylprotein + [Fe-S] cluster scaffold protein + 2 Hydrogen sulfide + 4 Fe2+ + 2 L-Methionine + 2 5'-Deoxyadenosine + 2 Oxidized [2Fe-2S] ferredoxin (R12424, EC 2.8.1.8). Catalysed by lipoyl synthase: lipA.

Reaction sequence 13
1. L-Glutamate => gamma-L-Glutamyl-L-cysteine. ATP + L-Glutamate + L-Cysteine <=> ADP + Orthophosphate + gamma-L-Glutamyl-L-cysteine (R00894, EC 6.3.2.2). Catalysed by glutamate---cysteine ligase: gshA (P0M04_04760), gshA (P0M04_08575).
2. gamma-L-Glutamyl-L-cysteine => Glutathione. ATP + gamma-L-Glutamyl-L-cysteine + Glycine <=> ADP + Orthophosphate + Glutathione (R00497, EC 6.3.2.3). Catalysed by glutathione synthase: gshB (P0M04_04750).

Reaction sequence 14
1. Cob(II)yrinate a,c diamide => Adenosyl cobyrinate a,c diamide. 2 ATP + 2 Cob(II)yrinate a,c diamide + [Reduced NADPH---hemoprotein reductase] <=> 2 Triphosphate + 2 Adenosyl cobyrinate a,c diamide + [Oxidized NADPH---hemoprotein reductase] (R12184, EC 2.5.1.17). Catalysed by cob(I)alamin adenosyltransferase: P0M04_04085; cob(I)alamin adenosyltransferase: cobO (P0M04_05060).
2. Adenosyl cobyrinate a,c diamide => Adenosyl cobyrinate hexaamide. Adenosyl cobyrinate a,c diamide + 4 L-Glutamine + 4 ATP + 4 H2O <=> Adenosyl cobyrinate hexaamide + 4 L-Glutamate + 4 Orthophosphate + 4 ADP (R05225, EC 6.3.5.10). Catalysed by adenosylcobyric acid synthase: P0M04_05090.
3. Adenosyl cobyrinate hexaamide => Adenosyl cobinamide. ATP + Adenosyl cobyrinate hexaamide + (R)-1-Aminopropan-2-ol <=> ADP + Orthophosphate + Adenosyl cobinamide (R07302, EC 6.3.1.10). Catalysed by cobalamin biosynthesis protein CobC: cobD (P0M04_05080); adenosylcobinamide-phosphate synthase: P0M04_01065, cbiB (P0M04_05075).

Name of this pathway: Biosynthesis of cofactors - Telluria mixta
KEGG pathway tmj01240
Class: Pathway map
